One subsystem of model (SysBioChalmers/EnzymeConstrained_humanModels), a genome-scale metabolic model of Homo sapiens: 155 reactions and 125 genes.

1. Gamma-Glutamyltransferase, EC 2.3.2.2
   H+ + leukotriene C4 -> 5-L-gamma-glutamyl + LTD4  (extracellular)
   Genes: GGT1 or GGT7
   Evidence: PMID 6122208

2. HMR_1088, EC 2.3.1.-
   CoA + H+ + N-acetyl-LTE4 <-> acetyl-CoA + leukotriene E4  (cytosol)
   Genes: ZDHHC6 or HHAT or LPCAT2 or NAT14 or SH3GLB1 or ZDHHC8 or PNPLA3 or NAA10 or PORCN or PLA2G15 or ZDHHC2 or YKT6 or NAT9 or NAA40 or LPCAT3 or NAA50 or NAA60 or LPGAT1 or MBOAT7 or NAT10 or ZDHHC4 or ESCO1 or MBOAT2 or LIPT1 or LPCAT1 or ZDHHC7 or ZDHHC5 or ZDHHC1 or ZDHHC12 or ZDHHC3 or ZDHHC16 or ESCO2 or MBOAT1 or LCLAT1 or NAA20 or ZDHHC24 or ZDHHC14 or ZDHHC21 or LPCAT4 or ZDHHC13 or ZDHHC20 or ZDHHC23 or ZDHHC17 or ZDHHC9 or ZDHHC18 or NAA80
   Evidence: PMID 9870464, 9755286, 10833489, 9526099

3. HMR_1091, EC 2.3.1.-
   CoA + H+ + N-acetyl-LTE4 <-> acetyl-CoA + leukotriene E4  (nucleus)
   Genes: ZDHHC6 or HHAT or LPCAT2 or NAT14 or SH3GLB1 or ZDHHC8 or PNPLA3 or NAA10 or PORCN or PLA2G15 or ZDHHC2 or YKT6 or NAT9 or NAA40 or LPCAT3 or NAA50 or NAA60 or LPGAT1 or MBOAT7 or NAT10 or ZDHHC4 or ESCO1 or MBOAT2 or LIPT1 or LPCAT1 or ZDHHC7 or ZDHHC5 or ZDHHC1 or ZDHHC12 or ZDHHC3 or ZDHHC16 or ESCO2 or MBOAT1 or LCLAT1 or NAA20 or ZDHHC24 or ZDHHC14 or ZDHHC21 or LPCAT4 or ZDHHC13 or ZDHHC20 or ZDHHC23 or ZDHHC17 or ZDHHC9 or ZDHHC18 or NAA80
   Evidence: PMID 9870464, 9755286, 10833489, 9526099

4. HMR_1093, EC 1.13.11.31, 1.13.11.34
   5,6-epoxytetraene + H2O + NADP+ <-> H+ + leukotriene A4 + NADPH + O2  (cytosol)
   Genes: ALOX5
   Evidence: PMID 10224163, 9870464, 11323741

5. HMR_1080, EC 3.3.2.6, 3.4.11.6
   H2O + leukotriene A4 -> leukotriene B4  (cytosol)
   Genes: LTA4H or RNPEP
   Evidence: PMID 6490615, 2995393

6. HMR_1100, EC 1.1.1.184
   leukotriene B4 + NAD+ -> 12-keto-LTB4 + H+ + NADH  (cytosol)
   Genes: DHRS4 or CBR1 or CBR3
   Evidence: PMID 9862787, 11368003, 9799565

7. HMR_1107, EC 1.14.13.30
   12-keto-LTB4 + H+ + NADPH + O2 -> 12-oxo-20-hydroxy-LTB4 + H2O + NADP+  (cytosol)
   Genes: CYP4F11
   Evidence: PMID 9799565, 9862787, 11368003

8. HMR_1109, EC 1.14.13.30
   12-oxo-20-hydroxy-LTB4 + H+ + NADPH + O2 -> 12-oxo-20-dihydroxy-LTB4 + H2O + NADP+  (cytosol)
   Genes: CYP4F11
   Evidence: PMID 9799565, 9862787, 11368003

9. HMR_1111, EC 1.14.13.30
   12-oxo-20-dihydroxy-LTB4 + H+ + NADPH + O2 -> 12-oxo-20-trihydroxy-LTB4 + H2O + NADP+  (cytosol)
   Genes: CYP4F11
   Evidence: PMID 9799565, 9862787, 11368003

10. HMR_1119, EC 2.5.1.18
   12-keto-LTB4 + GSH <-> 12-oxo-c-LTB3  (cytosol)
   Genes: MGST1 or GSTO2 or GSTP1 or MGST2 or GSTT2 or GSTZ1 or GSTT2B or GSTM3 or MGST3 or PTGES or GSTO1 or GSTM4 or GSTA4 or GSTK1 or GSTM2
   Evidence: PMID 8244977

11. HMR_1123, EC 1.1.1.184
   10,11-dihydro-12R-hydroxy-LTC4 + NADP+ <-> 12-oxo-c-LTB3 + H+ + NADPH  (cytosol)
   Genes: DHRS4 or CBR1 or CBR3
   Evidence: PMID 8244977

12. HMR_1228, EC 1.3.1.-
   12-keto-LTB4 + H+ + NADH -> 10,11-dihydro-12-oxo-LTB4 + NAD+  (cytosol)
   Genes: PTGR1 or HSD17B12
   Evidence: PMID 9862787, 8244977

13. HMR_1231, EC 1.1.1.184
   10,11-dihydro-12-oxo-LTB4 + H+ + NADPH -> 10,11-dihydro-LTB4 + NADP+  (cytosol)
   Genes: DHRS4 or CBR1 or CBR3
   Evidence: PMID 9862787, 8244977

14. HMR_1234, EC 1.14.13.30
   10,11-dihydro-LTB4 + H+ + NADPH + O2 -> 20-OH-10,11-dihydro-LTB4 + H2O + NADP+  (cytosol)
   Genes: CYP4F11
   Evidence: PMID 9862787, 8244977

15. HMR_1236, EC 1.14.13.30
   20-OH-10,11-dihydro-LTB4 + H+ + NADPH + O2 -> 10,11-dihydro-20-dihydroxy-LTB4 + H2O + NADP+  (cytosol)
   Genes: CYP4F11
   Evidence: PMID 9862787, 8244977

16. HMR_1238, EC 1.14.13.30
   10,11-dihydro-20-dihydroxy-LTB4 + H+ + NADPH + O2 -> 10,11-dihydro-20-trihydroxy-LTB4 + H2O + NADP+  (cytosol)
   Genes: CYP4F11
   Evidence: PMID 9862787, 8244977

17. HMR_1241
   10,11-dihydro-20-trihydroxy-LTB4 <-> 20-COOH-10,11-dihydro-LTB4 + H+ + H2O  (cytosol)

18. HMR_1244, EC 1.1.1.184
   20-COOH-10,11-dihydro-LTB4 + NADP+ -> 20-COOH-LTB4 + H+ + NADPH  (cytosol)
   Genes: DHRS4 or CBR1 or CBR3
   Evidence: PMID 9862787, 8847485

19. HMR_1132, EC 1.2.1.3
   20-COOH-LTB4 + 2 H+ + NADH <-> 20-oxo-LTB4 + H2O + NAD+  (cytosol)
   Genes: ALDH3A2 or ALDH2 or ALDH1B1 or ALDH9A1 or ALDH7A1
   Evidence: PMID 9799565, 9862787, 11368003

20. Alcohol Dehydrogenase, EC 1.1.1.1
   20-OH-LTB4 + NAD+ <-> 20-oxo-LTB4 + H+ + NADH  (cytosol)
   Genes: ADHFE1 or ADH5
   Evidence: PMID 9862787, 11368003, 9799565

21. HMR_1248, EC 6.2.1.3
   20-COOH-LTB4 + ATP + CoA <-> 20-CoA-20-oxo-LTB4 + AMP + PPi  (cytosol)
   Genes: ACSL4 or ACSL3 or SLC27A2 or ACSL1 or ACSL5
   Evidence: PMID 9784915

22. HMR_1263, EC 6.2.1.3
   10,11-dihydro-LTB4-CoA + AMP + PPi <-> 10,11-dihydro-LTB4 + ATP + CoA  (cytosol)
   Genes: ACSL4 or ACSL3 or SLC27A2 or ACSL1 or ACSL5
   Evidence: PMID 9784915

23. Carbonyl Reductase (NADPH), EC 1.1.1.184
   10,11-dihydro-12-epi-LTB4 + NADP+ <-> 10,11-dihydro-12-oxo-LTB4 + H+ + NADPH  (cytosol)
   Genes: DHRS4 or CBR1 or CBR3

24. Leukotriene-B4 20-Monooxygenase, EC 1.14.13.30
   H+ + leukotriene B4 + NADPH + O2 -> 20-OH-LTB4 + H2O + NADP+  (cytosol)
   Genes: CYP4F11

25. HMR_1137, EC 1.14.13.30
   20-OH-LTB4 + H+ + NADPH + O2 -> 20-dihydroxy-LTB4 + H2O + NADP+  (cytosol)
   Genes: CYP4F11
   Evidence: PMID 9799565, 9862787, 11368003

26. HMR_1139, EC 1.14.13.30
   20-dihydroxy-LTB4 + H+ + NADPH + O2 -> 20-trihydroxy-LTB4 + H2O + NADP+  (cytosol)
   Genes: CYP4F11
   Evidence: PMID 9799565, 9862787, 11368003

27. Leukotriene-C4 Synthase, EC 4.4.1.20
   GSH + leukotriene A4 -> leukotriene C4  (cytosol)
   Genes: LTC4S
   Evidence: PMID 8052639, 7937884

28. HMR_4796, EC 2.3.2.2
   H2O + leukotriene C4 -> glutamate + LTD4  (cytosol)
   Genes: GGT1 or GGT7 or GGTLC3
   Evidence: PMID 1968061

29. HMR_1098, EC 1.1.1.-
   13,14-dihydro-15-oxo-lipoxin A4 + NADP+ <-> 15-oxo-lipoxin A4 + H+ + NADPH  (cytosol)
   Genes: HSD3B7 or HTATIP2 or RDH10 or CBR4 or CTBP1 or RDH13 or BDH2 or HSD11B1L or SDR42E1 or WWOX or AKR1C1 or ADH5 or AKR1B10 or HSD17B11 or HSD17B8 or RDH14
   Evidence: PMID 10837478

30. HMR_1097, EC 1.1.1.141
   15-oxo-lipoxin A4 + H+ + NADH <-> lipoxin A4 + NAD+  (cytosol)
   Genes: HPGD

31. HMR_1099, EC 1.1.1.141
   13,14-dihydro-15-oxo-lipoxin A4 + H+ + NADPH <-> 13,14-dihydro-lipoxin A4 + NADP+  (cytosol)
   Genes: HPGD

32. HMR_1101, EC 1.1.1.184
   leukotriene B4 + NAD+ -> 12-keto-LTB4 + H+ + NADH  (mitochondria)
   Genes: DHRS4 or CBR1 or CBR3
   Evidence: PMID 9862787, 11368003, 9799565

33. HMR_1120, EC 2.5.1.18
   12-keto-LTB4 + GSH <-> 12-oxo-c-LTB3  (mitochondria)
   Genes: MGST1 or GSTO2 or GSTP1 or MGST2 or GSTT2 or GSTZ1 or GSTT2B or GSTM3 or MGST3 or PTGES or GSTO1 or GSTM4 or GSTA4 or GSTK1 or GSTM2
   Evidence: PMID 8244977

34. HMR_1124, EC 1.1.1.184
   10,11-dihydro-12R-hydroxy-LTC4 + NADP+ <-> 12-oxo-c-LTB3 + H+ + NADPH  (mitochondria)
   Genes: DHRS4 or CBR1 or CBR3
   Evidence: PMID 8244977

35. HMR_1229, EC 1.3.1.-
   12-keto-LTB4 + H+ + NADH -> 10,11-dihydro-12-oxo-LTB4 + NAD+  (mitochondria)
   Genes: PTGR1 or HSD17B12
   Evidence: PMID 9862787, 8244977

36. HMR_1232, EC 1.1.1.184
   10,11-dihydro-12-oxo-LTB4 + H+ + NADPH -> 10,11-dihydro-LTB4 + NADP+  (mitochondria)
   Genes: DHRS4 or CBR1 or CBR3
   Evidence: PMID 9862787, 8244977

37. HMR_1264, EC 6.2.1.3
   10,11-dihydro-LTB4-CoA + AMP + PPi <-> 10,11-dihydro-LTB4 + ATP + CoA  (mitochondria)
   Genes: ACSL4 or ACSL3 or SLC27A2 or ACSL1 or ACSL5
   Evidence: PMID 9784915

38. HMR_1281, EC 1.1.1.184
   10,11-dihydro-12-epi-LTB4 + NADP+ <-> 10,11-dihydro-12-oxo-LTB4 + H+ + NADPH  (mitochondria)
   Genes: DHRS4 or CBR1 or CBR3

39. Carbonyl Reductase (NADPH), EC 1.1.1.184
   leukotriene B4 + NADP+ -> 12-keto-LTB4 + H+ + NADPH  (mitochondria)
   Genes: DHRS4 or CBR1 or CBR3
   Evidence: PMID 7929234, 1326548

40. HMR_1103, EC 1.1.1.184
   leukotriene B4 + NAD+ -> 12-keto-LTB4 + H+ + NADH  (endoplasmic reticulum)
   Genes: DHRS4 or CBR1 or CBR3
   Evidence: PMID 9862787, 11368003, 9799565

41. HMR_1108, EC 1.14.13.30
   12-keto-LTB4 + H+ + NADPH + O2 -> 12-oxo-20-hydroxy-LTB4 + H2O + NADP+  (endoplasmic reticulum)
   Genes: CYP4F11
   Evidence: PMID 9799565, 9862787, 11368003

42. HMR_1110, EC 1.14.13.30
   12-oxo-20-hydroxy-LTB4 + H+ + NADPH + O2 -> 12-oxo-20-dihydroxy-LTB4 + H2O + NADP+  (endoplasmic reticulum)
   Genes: CYP4F11
   Evidence: PMID 9799565, 9862787, 11368003

43. HMR_1112, EC 1.14.13.30
   12-oxo-20-dihydroxy-LTB4 + H+ + NADPH + O2 -> 12-oxo-20-trihydroxy-LTB4 + H2O + NADP+  (endoplasmic reticulum)
   Genes: CYP4F11
   Evidence: PMID 9799565, 9862787, 11368003

44. HMR_1121, EC 2.5.1.18
   12-keto-LTB4 + GSH <-> 12-oxo-c-LTB3  (endoplasmic reticulum)
   Genes: MGST1 or GSTO2 or GSTP1 or MGST2 or GSTT2 or GSTZ1 or GSTT2B or GSTM3 or MGST3 or PTGES or GSTO1 or GSTM4 or GSTA4 or GSTK1 or GSTM2
   Evidence: PMID 8244977

45. HMR_1105, EC 1.1.1.184
   leukotriene B4 + NADP+ -> 12-keto-LTB4 + H+ + NADPH  (peroxisome)
   Genes: DHRS4 or CBR1 or CBR3
   Evidence: PMID 7929234, 1326548

46. HMR_1122, EC 2.5.1.18
   12-keto-LTB4 + GSH <-> 12-oxo-c-LTB3  (peroxisome)
   Genes: MGST1 or GSTO2 or GSTP1 or MGST2 or GSTT2 or GSTZ1 or GSTT2B or GSTM3 or MGST3 or PTGES or GSTO1 or GSTM4 or GSTA4 or GSTK1 or GSTM2
   Evidence: PMID 8244977

47. HMR_1125, EC 1.1.1.184
   10,11-dihydro-12R-hydroxy-LTC4 + NADP+ <-> 12-oxo-c-LTB3 + H+ + NADPH  (peroxisome)
   Genes: DHRS4 or CBR1 or CBR3
   Evidence: PMID 8244977

48. HMR_1230, EC 1.3.1.-
   12-keto-LTB4 + H+ + NADH -> 10,11-dihydro-12-oxo-LTB4 + NAD+  (peroxisome)
   Genes: PTGR1 or HSD17B12
   Evidence: PMID 9862787, 8244977

49. HMR_1233, EC 1.1.1.184
   10,11-dihydro-12-oxo-LTB4 + H+ + NADPH -> 10,11-dihydro-LTB4 + NADP+  (peroxisome)
   Genes: DHRS4 or CBR1 or CBR3
   Evidence: PMID 9862787, 8244977

50. HMR_1266, EC 6.2.1.3
   10,11-dihydro-LTB4-CoA + AMP + PPi <-> 10,11-dihydro-LTB4 + ATP + CoA  (peroxisome)
   Genes: ACSL4 or ACSL3 or SLC27A2 or ACSL1 or ACSL5
   Evidence: PMID 9784915

51. HMR_1282, EC 1.1.1.184
   10,11-dihydro-12-epi-LTB4 + NADP+ <-> 10,11-dihydro-12-oxo-LTB4 + H+ + NADPH  (peroxisome)
   Genes: DHRS4 or CBR1 or CBR3

52. HMR_1106, EC 1.1.1.184
   leukotriene B4 + NAD+ -> 12-keto-LTB4 + H+ + NADH  (peroxisome)
   Genes: DHRS4 or CBR1 or CBR3
   Evidence: PMID 9862787, 11368003, 9799565

53. HMR_1116, EC 1.1.1.184
   12-oxo-10,11-dihydro-20-COOH-LTB4 + NADP+ <-> 12-oxo-20-carboxy-LTB4 + H+ + NADPH  (cytosol)
   Genes: DHRS4 or CBR1 or CBR3
   Evidence: PMID 8244977, 9862787

54. HMR_1117, EC 1.1.1.184
   12-oxo-10,11-dihydro-20-COOH-LTB4 + NADP+ <-> 12-oxo-20-carboxy-LTB4 + H+ + NADPH  (endoplasmic reticulum)
   Genes: DHRS4 or CBR1 or CBR3
   Evidence: PMID 8244977, 9862787

55. Leukotriene-B4 20-Monooxygenase, EC 1.14.13.30
   H+ + leukotriene B4 + NADPH + O2 -> 20-OH-LTB4 + H2O + NADP+  (mitochondria)
   Genes: CYP4F11

56. HMR_1130, EC 1.1.1.1
   20-OH-LTB4 + NAD+ <-> 20-oxo-LTB4 + H+ + NADH  (mitochondria)
   Genes: ADHFE1 or ADH5
   Evidence: PMID 9862787, 11368003, 9799565

57. HMR_1133, EC 1.2.1.3
   20-COOH-LTB4 + 2 H+ + NADH <-> 20-oxo-LTB4 + H2O + NAD+  (mitochondria)
   Genes: ALDH3A2 or ALDH2 or ALDH1B1 or ALDH9A1 or ALDH7A1
   Evidence: PMID 9799565, 9862787, 11368003

58. HMR_1128, EC 1.14.13.30
   H+ + leukotriene B4 + NADPH + O2 -> 20-OH-LTB4 + H2O + NADP+  (endoplasmic reticulum)
   Genes: CYP4F11

59. HMR_1131, EC 1.1.1.1
   20-OH-LTB4 + NAD+ <-> 20-oxo-LTB4 + H+ + NADH  (endoplasmic reticulum)
   Genes: ADHFE1 or ADH5
   Evidence: PMID 9862787, 11368003, 9799565

60. HMR_1134, EC 1.2.1.3
   20-COOH-LTB4 + 2 H+ + NADH <-> 20-oxo-LTB4 + H2O + NAD+  (endoplasmic reticulum)
   Genes: ALDH3A2 or ALDH2 or ALDH1B1 or ALDH9A1 or ALDH7A1
   Evidence: PMID 9799565, 9862787, 11368003

61. HMR_1138, EC 1.14.13.30
   20-OH-LTB4 + H+ + NADPH + O2 -> 20-dihydroxy-LTB4 + H2O + NADP+  (endoplasmic reticulum)
   Genes: CYP4F11
   Evidence: PMID 9799565, 9862787, 11368003

62. HMR_1140, EC 1.14.13.30
   20-dihydroxy-LTB4 + H+ + NADPH + O2 -> 20-trihydroxy-LTB4 + H2O + NADP+  (endoplasmic reticulum)
   Genes: CYP4F11
   Evidence: PMID 9799565, 9862787, 11368003

63. HMR_1146, EC 1.1.1.184
   5-oxo-6-trans-LTB4 + H+ + NADPH <-> 6-trans-LTB4 + NADP+  (cytosol)
   Genes: DHRS4 or CBR1 or CBR3
   Evidence: PMID 9694844

64. HMR_1147, EC 1.1.1.184
   5-oxo-6-trans-LTB4 + H+ + NADPH <-> 6-trans-LTB4 + NADP+  (mitochondria)
   Genes: DHRS4 or CBR1 or CBR3
   Evidence: PMID 9694844

65. HMR_1148, EC 1.1.1.184
   5-oxo-6-trans-LTB4 + H+ + NADPH <-> 6-trans-LTB4 + NADP+  (peroxisome)
   Genes: DHRS4 or CBR1 or CBR3
   Evidence: PMID 9694844

66. HMR_1149
   5-oxo-6-trans-LTB4 + H+ + NADPH <-> 6,7-dihydro-5-oxo-LTB4 + NADP+  (cytosol)
   Genes: CYP2J2 or CYP2U1 or CYP2S1 or CYP4F11 or CYP3A7-CYP3A51P

67. HMR_1153, EC 1.14.14.1
   6,7-dihydro-5-oxo-LTB4 + H+ + NADPH <-> 6,7-dihydro-LTB4 + NADP+  (cytosol)
   Genes: CYP2J2 or CYP2U1 or CYP2S1 or CYP4F11 or CYP3A7-CYP3A51P
   Evidence: PMID 9694844

68. HMR_1157, EC 6.2.1.3
   5-oxo-12(R)-hydroxy-eicosa-(8E,10E,14Z)-trienoyl-CoA + AMP + PPi <-> 6,7-dihydro-5-oxo-LTB4 + ATP + CoA  (cytosol)
   Genes: ACSL4 or ACSL3 or SLC27A2 or ACSL1 or ACSL5
   Evidence: PMID 9784915

69. HMR_1150
   5-oxo-6-trans-LTB4 + H+ + NADPH <-> 6,7-dihydro-5-oxo-LTB4 + NADP+  (mitochondria)
   Genes: CYP2J2 or CYP2U1 or CYP2S1 or CYP4F11 or CYP3A7-CYP3A51P

70. HMR_1154, EC 1.14.14.1
   6,7-dihydro-5-oxo-LTB4 + H+ + NADPH <-> 6,7-dihydro-LTB4 + NADP+  (mitochondria)
   Genes: CYP2J2 or CYP2U1 or CYP2S1 or CYP4F11 or CYP3A7-CYP3A51P
   Evidence: PMID 9694844

71. HMR_1158, EC 6.2.1.3
   5-oxo-12(R)-hydroxy-eicosa-(8E,10E,14Z)-trienoyl-CoA + AMP + PPi <-> 6,7-dihydro-5-oxo-LTB4 + ATP + CoA  (mitochondria)
   Genes: ACSL4 or ACSL3 or SLC27A2 or ACSL1 or ACSL5
   Evidence: PMID 9784915

72. HMR_1151
   5-oxo-6-trans-LTB4 + H+ + NADPH <-> 6,7-dihydro-5-oxo-LTB4 + NADP+  (endoplasmic reticulum)
   Genes: CYP2J2 or CYP2U1 or CYP2S1 or CYP4F11 or CYP3A7-CYP3A51P

73. HMR_1155, EC 1.14.14.1
   6,7-dihydro-5-oxo-LTB4 + H+ + NADPH <-> 6,7-dihydro-LTB4 + NADP+  (endoplasmic reticulum)
   Genes: CYP2J2 or CYP2U1 or CYP2S1 or CYP4F11 or CYP3A7-CYP3A51P
   Evidence: PMID 9694844

74. HMR_1159, EC 6.2.1.3
   5-oxo-12(R)-hydroxy-eicosa-(8E,10E,14Z)-trienoyl-CoA + AMP + PPi <-> 6,7-dihydro-5-oxo-LTB4 + ATP + CoA  (endoplasmic reticulum)
   Genes: ACSL4 or ACSL3 or SLC27A2 or ACSL1 or ACSL5
   Evidence: PMID 9784915

75. HMR_1152
   5-oxo-6-trans-LTB4 + H+ + NADPH <-> 6,7-dihydro-5-oxo-LTB4 + NADP+  (peroxisome)
   Genes: CYP2J2 or CYP2U1 or CYP2S1 or CYP4F11 or CYP3A7-CYP3A51P

76. HMR_1156, EC 1.14.14.1
   6,7-dihydro-5-oxo-LTB4 + H+ + NADPH <-> 6,7-dihydro-LTB4 + NADP+  (peroxisome)
   Genes: CYP2J2 or CYP2U1 or CYP2S1 or CYP4F11 or CYP3A7-CYP3A51P
   Evidence: PMID 9694844

77. HMR_1160, EC 6.2.1.3
   5-oxo-12(R)-hydroxy-eicosa-(8E,10E,14Z)-trienoyl-CoA + AMP + PPi <-> 6,7-dihydro-5-oxo-LTB4 + ATP + CoA  (peroxisome)
   Genes: ACSL4 or ACSL3 or SLC27A2 or ACSL1 or ACSL5
   Evidence: PMID 9784915

78. HMR_1161, EC 1.3.3.6
   5-oxo-12(R)-hydroxy-eicosa-(8E,10E,14Z)-trienoyl-CoA + O2 -> 5-oxo-12(R)-hydroxy-eicosa-(2E,8E,10E,14Z)-tetraenoyl-CoA + H2O2  (mitochondria)
   Genes: ACOX3 or ACOX1
   Evidence: PMID 7649996

79. HMR_1163, EC 4.2.1.17
   5-oxo-12(R)-hydroxy-eicosa-(2E,8E,10E,14Z)-tetraenoyl-CoA + H2O -> 3(S),12(R)-dihydroxy-5-oxo-eicosa-(8E,10E,14Z)-trienoyl-CoA  (mitochondria)
   Genes: HADHA and EHHADH and ECHS1
   Evidence: PMID 7649996

80. HMR_1165, EC 1.1.1.35, 1.1.1.211
   3(S),12(R)-dihydroxy-5-oxo-eicosa-(8E,10E,14Z)-trienoyl-CoA + NAD+ -> 3,5-dioxo-12(R)-hydroxy-eicosa-(8E,10E,14Z)-trienoyl-CoA + H+ + NADH  (mitochondria)
   Genes: HSD17B10 and HADHA and HADH
   Evidence: PMID 7649996

81. HMR_1167, EC 2.3.1.16, 1.1.1.211
   3,5-dioxo-12(R)-hydroxy-eicosa-(8E,10E,14Z)-trienoyl-CoA + CoA -> 3-oxo-10(R)-hydroxy-octadeca-(6E,8E,12Z)-trienoyl-CoA + acetyl-CoA  (mitochondria)
   Genes: HADHA and HADHB and ACAA2
   Evidence: PMID 7649996

82. HMR_1170, EC 3.1.2.2
   3-oxo-10(R)-hydroxy-octadeca-(6E,8E,12Z)-trienoyl-CoA + H2O -> 3-oxo-10(R)-hydroxy-octadeca-(6E,8E,12Z)-trienoate + CoA + H+  (mitochondria)
   Genes: ACOT7 or ACOT2 or ACOT1
   Evidence: PMID 11673457

83. HMR_1162, EC 1.3.3.6
   5-oxo-12(R)-hydroxy-eicosa-(8E,10E,14Z)-trienoyl-CoA + O2 -> 5-oxo-12(R)-hydroxy-eicosa-(2E,8E,10E,14Z)-tetraenoyl-CoA + H2O2  (peroxisome)
   Genes: ACOX3 or ACOX1
   Evidence: PMID 7649996

84. HMR_1164, EC 4.2.1.17
   5-oxo-12(R)-hydroxy-eicosa-(2E,8E,10E,14Z)-tetraenoyl-CoA + H2O -> 3(S),12(R)-dihydroxy-5-oxo-eicosa-(8E,10E,14Z)-trienoyl-CoA  (peroxisome)
   Genes: HADHA and EHHADH and ECI1 and ECI2
   Evidence: PMID 7649996

85. HMR_1166, EC 1.1.1.35, 1.1.1.211
   3(S),12(R)-dihydroxy-5-oxo-eicosa-(8E,10E,14Z)-trienoyl-CoA + NAD+ -> 3,5-dioxo-12(R)-hydroxy-eicosa-(8E,10E,14Z)-trienoyl-CoA + H+ + NADH  (peroxisome)
   Genes: ACAA1 and EHHADH and HSD17B4
   Evidence: PMID 7649996

86. HMR_1168, EC 2.3.1.16
   3,5-dioxo-12(R)-hydroxy-eicosa-(8E,10E,14Z)-trienoyl-CoA + CoA -> 3-oxo-10(R)-hydroxy-octadeca-(6E,8E,12Z)-trienoyl-CoA + acetyl-CoA  (peroxisome)
   Genes: ACAA1 and MYO5B
   Evidence: PMID 7649996

87. HMR_1171, EC 3.1.2.2
   3-oxo-10(R)-hydroxy-octadeca-(6E,8E,12Z)-trienoyl-CoA + H2O -> 3-oxo-10(R)-hydroxy-octadeca-(6E,8E,12Z)-trienoate + CoA + H+  (peroxisome)
   Genes: ACOT7 or ACOT2 or ACOT1
   Evidence: PMID 11673457

88. HMR_1186
   5-oxo-(6E)-12-epi-LTB4 <-> 5-oxo-12-HETE  (cytosol)
   Evidence: PMID 1326548, 7929234

89. HMR_1190, EC 1.1.1.184
   5-oxo-(6E)-12-epi-LTB4 + H+ + NADPH <-> 6-trans-12-epi-LTB4 + NADP+  (cytosol)
   Genes: DHRS4 or CBR1 or CBR3
   Evidence: PMID 9694844

90. HMR_1191, EC 1.1.1.184
   5-oxo-(6E)-12-epi-LTB4 + H+ + NADPH <-> 6-trans-12-epi-LTB4 + NADP+  (mitochondria)
   Genes: DHRS4 or CBR1 or CBR3
   Evidence: PMID 9694844

91. HMR_1192, EC 1.1.1.184
   5-oxo-(6E)-12-epi-LTB4 + H+ + NADPH <-> 6-trans-12-epi-LTB4 + NADP+  (peroxisome)
   Genes: DHRS4 or CBR1 or CBR3
   Evidence: PMID 9694844

92. HMR_1193, EC 1.14.14.1
   5-oxo-(6E)-12-epi-LTB4 + H+ + NADPH <-> 6,7-dihydro-5-oxo-12-epi-LTB4 + NADP+  (cytosol)
   Genes: CYP2J2 or CYP2U1 or CYP2S1 or CYP4F11 or CYP3A7-CYP3A51P
   Evidence: PMID 9694844

93. HMR_1200, EC 6.2.1.3
   5-oxo-12(S)-hydroxy-eicosa-(8E,10E,14Z)-trienoyl-CoA + AMP + PPi <-> 6,7-dihydro-5-oxo-12-epi-LTB4 + ATP + CoA  (cytosol)
   Genes: ACSL4 or ACSL3 or SLC27A2 or ACSL1 or ACSL5
   Evidence: PMID 9784915

94. HMR_1194, EC 1.14.14.1
   5-oxo-(6E)-12-epi-LTB4 + H+ + NADPH <-> 6,7-dihydro-5-oxo-12-epi-LTB4 + NADP+  (mitochondria)
   Genes: CYP2J2 or CYP2U1 or CYP2S1 or CYP4F11 or CYP3A7-CYP3A51P
   Evidence: PMID 9694844

95. HMR_1201, EC 6.2.1.3
   5-oxo-12(S)-hydroxy-eicosa-(8E,10E,14Z)-trienoyl-CoA + AMP + PPi <-> 6,7-dihydro-5-oxo-12-epi-LTB4 + ATP + CoA  (mitochondria)
   Genes: ACSL4 or ACSL3 or SLC27A2 or ACSL1 or ACSL5
   Evidence: PMID 9784915

96. HMR_1195, EC 1.14.14.1
   5-oxo-(6E)-12-epi-LTB4 + H+ + NADPH <-> 6,7-dihydro-5-oxo-12-epi-LTB4 + NADP+  (endoplasmic reticulum)
   Genes: CYP2J2 or CYP2U1 or CYP2S1 or CYP4F11 or CYP3A7-CYP3A51P
   Evidence: PMID 9694844

97. HMR_1202, EC 6.2.1.3
   5-oxo-12(S)-hydroxy-eicosa-(8E,10E,14Z)-trienoyl-CoA + AMP + PPi <-> 6,7-dihydro-5-oxo-12-epi-LTB4 + ATP + CoA  (endoplasmic reticulum)
   Genes: ACSL4 or ACSL3 or SLC27A2 or ACSL1 or ACSL5
   Evidence: PMID 9784915

98. HMR_1196, EC 1.14.14.1
   5-oxo-(6E)-12-epi-LTB4 + H+ + NADPH <-> 6,7-dihydro-5-oxo-12-epi-LTB4 + NADP+  (peroxisome)
   Genes: CYP2J2 or CYP2U1 or CYP2S1 or CYP4F11 or CYP3A7-CYP3A51P
   Evidence: PMID 9694844

99. HMR_1203, EC 6.2.1.3
   5-oxo-12(S)-hydroxy-eicosa-(8E,10E,14Z)-trienoyl-CoA + AMP + PPi <-> 6,7-dihydro-5-oxo-12-epi-LTB4 + ATP + CoA  (peroxisome)
   Genes: ACSL4 or ACSL3 or SLC27A2 or ACSL1 or ACSL5
   Evidence: PMID 9784915

100. HMR_1204, EC 1.3.3.6
   5-oxo-12(S)-hydroxy-eicosa-(8E,10E,14Z)-trienoyl-CoA + O2 -> 5-oxo-12(S)-hydroxy-eicosa-(2E,8E,10E,14Z)-tetraenoyl-CoA + H2O2  (mitochondria)
   Genes: ACOX3 or ACOX1
   Evidence: PMID 7649996

101. HMR_1206, EC 4.2.1.17
   5-oxo-12(S)-hydroxy-eicosa-(2E,8E,10E,14Z)-tetraenoyl-CoA + H2O -> 3(S),12(S)-dihydroxy-5-oxo-eicosa-(8E,10E,14Z)-trienoyl-CoA  (mitochondria)
   Genes: HADHA and EHHADH and ECHS1
   Evidence: PMID 7649996

102. HMR_1208, EC 1.1.1.35, 1.1.1.211
   3(S),12(S)-dihydroxy-5-oxo-eicosa-(8E,10E,14Z)-trienoyl-CoA + NAD+ -> 3,5-dioxo-12(S)-hydroxy-eicosa-(8E,10E,14Z)-trienoyl-CoA + H+ + NADH  (mitochondria)
   Genes: HSD17B10 and HADHA and HADH
   Evidence: PMID 7649996

103. HMR_1210, EC 2.3.1.16, 1.1.1.211
   3,5-dioxo-12(S)-hydroxy-eicosa-(8E,10E,14Z)-trienoyl-CoA + CoA -> 3-oxo-10(S)-hydroxy-octadeca-(6E,8E,12Z)-trienoyl-CoA + acetyl-CoA  (mitochondria)
   Genes: HADHA and HADHB and ACAA2
   Evidence: PMID 7649996

104. HMR_1212, EC 3.1.2.2
   3-oxo-10(S)-hydroxy-octadeca-(6E,8E,12Z)-trienoyl-CoA + H2O -> 3-oxo-10(S)-hydroxy-octadeca-(6E,8E,12Z)-trienoate + CoA + H+  (mitochondria)
   Genes: ACOT7 or ACOT2 or ACOT1
   Evidence: PMID 11673457

105. HMR_1205, EC 1.3.3.6
   5-oxo-12(S)-hydroxy-eicosa-(8E,10E,14Z)-trienoyl-CoA + O2 -> 5-oxo-12(S)-hydroxy-eicosa-(2E,8E,10E,14Z)-tetraenoyl-CoA + H2O2  (peroxisome)
   Genes: ACOX3 or ACOX1
   Evidence: PMID 7649996

106. HMR_1207, EC 4.2.1.17
   5-oxo-12(S)-hydroxy-eicosa-(2E,8E,10E,14Z)-tetraenoyl-CoA + H2O -> 3(S),12(S)-dihydroxy-5-oxo-eicosa-(8E,10E,14Z)-trienoyl-CoA  (peroxisome)
   Genes: HADHA and EHHADH and ECI1 and ECI2
   Evidence: PMID 7649996

107. HMR_1209, EC 1.1.1.35, 1.1.1.211
   3(S),12(S)-dihydroxy-5-oxo-eicosa-(8E,10E,14Z)-trienoyl-CoA + NAD+ -> 3,5-dioxo-12(S)-hydroxy-eicosa-(8E,10E,14Z)-trienoyl-CoA + H+ + NADH  (peroxisome)
   Genes: ACAA1 and EHHADH and HSD17B4
   Evidence: PMID 7649996

108. HMR_1211, EC 2.3.1.16
   3,5-dioxo-12(S)-hydroxy-eicosa-(8E,10E,14Z)-trienoyl-CoA + CoA -> 3-oxo-10(S)-hydroxy-octadeca-(6E,8E,12Z)-trienoyl-CoA + acetyl-CoA  (peroxisome)
   Genes: ACAA1 and MYO5B
   Evidence: PMID 7649996

109. HMR_1213, EC 3.1.2.2
   3-oxo-10(S)-hydroxy-octadeca-(6E,8E,12Z)-trienoyl-CoA + H2O -> 3-oxo-10(S)-hydroxy-octadeca-(6E,8E,12Z)-trienoate + CoA + H+  (peroxisome)
   Genes: ACOT7 or ACOT2 or ACOT1
   Evidence: PMID 11673457

110. HMR_1245, EC 1.1.1.184
   20-COOH-10,11-dihydro-LTB4 + NADP+ -> 20-COOH-LTB4 + H+ + NADPH  (mitochondria)
   Genes: DHRS4 or CBR1 or CBR3
   Evidence: PMID 9862787, 8847485

111. HMR_1249, EC 6.2.1.3
   20-COOH-LTB4 + ATP + CoA <-> 20-CoA-20-oxo-LTB4 + AMP + PPi  (mitochondria)
   Genes: ACSL4 or ACSL3 or SLC27A2 or ACSL1 or ACSL5
   Evidence: PMID 9784915

112. HMR_1253, EC 1.3.3.6
   20-CoA-20-oxo-LTB4 + O2 -> (18E)-20-oxo-20-CoA-LTB4 + H2O2  (mitochondria)
   Genes: ACOX3 or ACOX1
   Evidence: PMID 12054595

113. HMR_1255, EC 4.2.1.17
   (18E)-20-oxo-20-CoA-LTB4 + H2O -> 20-CoA-20-oxo-18r-hydroxy-LTB4  (mitochondria)
   Genes: HADHA and EHHADH and ECHS1
   Evidence: PMID 12054595

114. HMR_1257, EC 1.1.1.35, 1.1.1.211
   20-CoA-20-oxo-18r-hydroxy-LTB4 + NAD+ -> 18,20-dioxo-20-CoA-LTB4 + H+ + NADH  (mitochondria)
   Genes: HSD17B10 and HADHA and HADH
   Evidence: PMID 12054595

115. HMR_1259, EC 2.3.1.16, 1.1.1.211
   18,20-dioxo-20-CoA-LTB4 + CoA -> 18-CoA-18-oxo-dinor-LTB4 + acetyl-CoA  (mitochondria)
   Genes: HADHA and HADHB and ACAA2
   Evidence: PMID 12054595

116. HMR_1261, EC 3.1.2.2
   18-CoA-18-oxo-dinor-LTB4 + H2O -> CoA + H+ + omega-carboxy-trinor-LTB4  (mitochondria)
   Genes: ACOT7 or ACOT2 or ACOT1
   Evidence: PMID 11673457

117. HMR_1246, EC 1.1.1.184
   20-COOH-10,11-dihydro-LTB4 + NADP+ -> 20-COOH-LTB4 + H+ + NADPH  (peroxisome)
   Genes: DHRS4 or CBR1 or CBR3
   Evidence: PMID 9862787, 8847485

118. HMR_1251, EC 6.2.1.3
   20-COOH-LTB4 + ATP + CoA <-> 20-CoA-20-oxo-LTB4 + AMP + PPi  (peroxisome)
   Genes: ACSL4 or ACSL3 or SLC27A2 or ACSL1 or ACSL5
   Evidence: PMID 9784915

119. HMR_1254, EC 1.3.3.6
   20-CoA-20-oxo-LTB4 + O2 -> (18E)-20-oxo-20-CoA-LTB4 + H2O2  (peroxisome)
   Genes: ACOX3 or ACOX1
   Evidence: PMID 12054595

120. HMR_1256, EC 4.2.1.17
   (18E)-20-oxo-20-CoA-LTB4 + H2O -> 20-CoA-20-oxo-18r-hydroxy-LTB4  (peroxisome)
   Genes: HADHA and EHHADH and ECI1 and ECI2
   Evidence: PMID 12054595

121. HMR_1258, EC 1.1.1.35, 1.1.1.211
   20-CoA-20-oxo-18r-hydroxy-LTB4 + NAD+ -> 18,20-dioxo-20-CoA-LTB4 + H+ + NADH  (peroxisome)
   Genes: ACAA1 and EHHADH and HSD17B4
   Evidence: PMID 12054595

122. HMR_1260, EC 2.3.1.16
   18,20-dioxo-20-CoA-LTB4 + CoA -> 18-CoA-18-oxo-dinor-LTB4 + acetyl-CoA  (peroxisome)
   Genes: ACAA1 and MYO5B
   Evidence: PMID 12054595

123. HMR_1262, EC 3.1.2.2
   18-CoA-18-oxo-dinor-LTB4 + H2O -> CoA + H+ + omega-carboxy-trinor-LTB4  (peroxisome)
   Genes: ACOT7 or ACOT2 or ACOT1
   Evidence: PMID 11673457

124. HMR_1250, EC 6.2.1.3
   20-COOH-LTB4 + ATP + CoA <-> 20-CoA-20-oxo-LTB4 + AMP + PPi  (endoplasmic reticulum)
   Genes: ACSL4 or ACSL3 or SLC27A2 or ACSL1 or ACSL5
   Evidence: PMID 9784915

125. HMR_1265, EC 6.2.1.3
   10,11-dihydro-LTB4-CoA + AMP + PPi <-> 10,11-dihydro-LTB4 + ATP + CoA  (endoplasmic reticulum)
   Genes: ACSL4 or ACSL3 or SLC27A2 or ACSL1 or ACSL5
   Evidence: PMID 9784915

126. HMR_1235, EC 1.14.13.30
   10,11-dihydro-LTB4 + H+ + NADPH + O2 -> 20-OH-10,11-dihydro-LTB4 + H2O + NADP+  (endoplasmic reticulum)
   Genes: CYP4F11
   Evidence: PMID 9862787, 8244977

127. HMR_1237, EC 1.14.13.30
   20-OH-10,11-dihydro-LTB4 + H+ + NADPH + O2 -> 10,11-dihydro-20-dihydroxy-LTB4 + H2O + NADP+  (endoplasmic reticulum)
   Genes: CYP4F11
   Evidence: PMID 9862787, 8244977

128. HMR_1239, EC 1.14.13.30
   10,11-dihydro-20-dihydroxy-LTB4 + H+ + NADPH + O2 -> 10,11-dihydro-20-trihydroxy-LTB4 + H2O + NADP+  (endoplasmic reticulum)
   Genes: CYP4F11
   Evidence: PMID 9862787, 8244977

129. HMR_1270, EC 1.3.3.6
   10,11-dihydro-LTB4-CoA + O2 -> 5(S),12(R)-dihydroxy-eicosa-2,8-trans-6,14-cis-tetraenoyl-CoA + H2O2  (mitochondria)
   Genes: ACOX3 or ACOX1
   Evidence: PMID 11368003, 9862787

130. HMR_1272, EC 4.2.1.17
   5(S),12(R)-dihydroxy-eicosa-2,8-trans-6,14-cis-tetraenoyl-CoA + H2O -> 3(S),5(S),12(R)-trihydroxy-eicosa-8-trans-6,14-cis-trienoyl-CoA  (mitochondria)
   Genes: HADHA and EHHADH and ECHS1
   Evidence: PMID 11368003, 9862787

131. HMR_1274, EC 1.1.1.35, 1.1.1.211
   3(S),5(S),12(R)-trihydroxy-eicosa-8-trans-6,14-cis-trienoyl-CoA + NAD+ -> 3-oxo-5(S),12(R)-dihydroxy-eicosa-8-trans-6,14-cis-trienoyl-CoA + H+ + NADH  (mitochondria)
   Genes: HSD17B10 and HADHA and HADH
   Evidence: PMID 11368003, 9862787

132. HMR_1276, EC 2.3.1.16, 1.1.1.211
   3-oxo-5(S),12(R)-dihydroxy-eicosa-8-trans-6,14-cis-trienoyl-CoA + CoA -> 3(S),10(R)-OH-octadeca-6-trans-4,12-cis-trienoyl-CoA + acetyl-CoA  (mitochondria)
   Genes: HADHA and HADHB and ACAA2
   Evidence: PMID 9862787, 11368003

133. HMR_1278, EC 3.1.2.2
   3(S),10(R)-OH-octadeca-6-trans-4,12-cis-trienoyl-CoA + H2O -> 3(S),10(R)-OH-octadeca-6-trans-4,12-cis-trienoate + CoA + H+  (mitochondria)
   Genes: ACOT7 or ACOT2 or ACOT1
   Evidence: PMID 11673457

134. HMR_1271, EC 1.3.3.6
   10,11-dihydro-LTB4-CoA + O2 -> 5(S),12(R)-dihydroxy-eicosa-2,8-trans-6,14-cis-tetraenoyl-CoA + H2O2  (peroxisome)
   Genes: ACOX3 or ACOX1
   Evidence: PMID 11368003, 9862787

135. HMR_1273, EC 4.2.1.17
   5(S),12(R)-dihydroxy-eicosa-2,8-trans-6,14-cis-tetraenoyl-CoA + H2O -> 3(S),5(S),12(R)-trihydroxy-eicosa-8-trans-6,14-cis-trienoyl-CoA  (peroxisome)
   Genes: HADHA and EHHADH and ECI1 and ECI2
   Evidence: PMID 11368003, 9862787

136. HMR_1275, EC 1.1.1.35, 1.1.1.211
   3(S),5(S),12(R)-trihydroxy-eicosa-8-trans-6,14-cis-trienoyl-CoA + NAD+ -> 3-oxo-5(S),12(R)-dihydroxy-eicosa-8-trans-6,14-cis-trienoyl-CoA + H+ + NADH  (peroxisome)
   Genes: ACAA1 and EHHADH and HSD17B4
   Evidence: PMID 11368003, 9862787

137. HMR_1277, EC 2.3.1.16
   3-oxo-5(S),12(R)-dihydroxy-eicosa-8-trans-6,14-cis-trienoyl-CoA + CoA -> 3(S),10(R)-OH-octadeca-6-trans-4,12-cis-trienoyl-CoA + acetyl-CoA  (peroxisome)
   Genes: ACAA1 and MYO5B
   Evidence: PMID 9862787, 11368003

138. HMR_1279, EC 3.1.2.2
   3(S),10(R)-OH-octadeca-6-trans-4,12-cis-trienoyl-CoA + H2O -> 3(S),10(R)-OH-octadeca-6-trans-4,12-cis-trienoate + CoA + H+  (peroxisome)
   Genes: ACOT7 or ACOT2 or ACOT1
   Evidence: PMID 11673457

139. HMR_1287, EC 1.14.13.34
   H+ + leukotriene E4 + NADPH + O2 -> 20-hydroxy-LTE4 + H2O + NADP+  (peroxisome)
   Evidence: PMID 12054595

140. HMR_1288, EC 1.1.1.1
   20-hydroxy-LTE4 + NAD+ -> 20-oxo-LTE4 + H+ + NADH  (peroxisome)
   Genes: ADHFE1 or ADH5
   Evidence: PMID 12054595

141. HMR_1289, EC 1.2.1.3
   20-oxo-LTE4 + H2O + NAD+ -> 20-COOH-LTE4 + 2 H+ + NADH  (peroxisome)
   Genes: ALDH3A2 or ALDH2 or ALDH1B1 or ALDH9A1 or ALDH7A1
   Evidence: PMID 12054595

142. HMR_1290, EC 6.2.1.3
   20-COOH-LTE4-CoA + AMP + PPi <-> 20-COOH-LTE4 + ATP + CoA  (peroxisome)
   Genes: ACSL4 or ACSL3 or SLC27A2 or ACSL1 or ACSL5
   Evidence: PMID 9784915

143. HMR_1291, EC 1.3.3.6
   20-COOH-LTE4-CoA + O2 -> (18E)-20-oxo-20-CoA-LTE4 + H2O2  (peroxisome)
   Genes: ACOX3 or ACOX1
   Evidence: PMID 12054595

144. HMR_1292, EC 4.2.1.17
   (18E)-20-oxo-20-CoA-LTE4 + H2O -> 18(R)-hydroxy-20-oxo-20-CoA-LTE4  (peroxisome)
   Genes: HADHA and EHHADH and ECI1 and ECI2
   Evidence: PMID 12054595

145. HMR_1293, EC 1.1.1.35, 1.1.1.211
   18(R)-hydroxy-20-oxo-20-CoA-LTE4 + NAD+ -> 20-COOH-18-oxo-LTE4-CoA + H+ + NADH  (peroxisome)
   Genes: ACAA1 and EHHADH and HSD17B4
   Evidence: PMID 12054595

146. HMR_1294, EC 2.3.1.16
   20-COOH-18-oxo-LTE4-CoA + CoA -> acetyl-CoA + omega-COOH-dinor-LTE4-CoA  (peroxisome)
   Genes: ACAA1 and MYO5B
   Evidence: PMID 12054595

147. HMR_1295, EC 3.1.2.2
   18-COOH-LTE4 + CoA + H+ <-> H2O + omega-COOH-dinor-LTE4-CoA  (peroxisome)
   Genes: ACOT7 or ACOT2 or ACOT1
   Evidence: PMID 11673457

148. HMR_1296, EC 1.3.3.6
   O2 + omega-COOH-dinor-LTE4-CoA -> 18-COOH-(16E)-dinor-LTE5-CoA + 7 H+  (peroxisome)
   Genes: ACOX3 or ACOX1
   Evidence: PMID 12054595

149. HMR_1297, EC 1.3.1.34
   18-COOH-(15E)-dinor-LTE4-CoA + NADP+ <-> 18-COOH-(16E)-dinor-LTE5-CoA + H+ + NADPH  (peroxisome)
   Genes: DECR1 or DECR2
   Evidence: PMID 12054595

150. HMR_1298, EC 5.3.3.8
   16e-18-oxo-18-CoA-dinor-LTE4 <-> 18-COOH-(15E)-dinor-LTE4-CoA  (peroxisome)
   Genes: HADHA and EHHADH and ECI1 and ECI2
   Evidence: PMID 12054595

151. HMR_1299, EC 4.2.1.17
   16e-18-oxo-18-CoA-dinor-LTE4 + H2O -> 16(S)-hydroxy-18-oxo-18-CoA-LTE4  (peroxisome)
   Genes: HADHA and EHHADH and ECI1 and ECI2
   Evidence: PMID 12054595

152. HMR_1300, EC 1.1.1.35, 1.1.1.211
   16(S)-hydroxy-18-oxo-18-CoA-LTE4 + NAD+ -> 16,18-oxo-18-CoA-dinor-LTE4 + H+ + NADH  (peroxisome)
   Genes: ACAA1 and EHHADH and HSD17B4
   Evidence: PMID 12054595

153. HMR_1301, EC 2.3.1.16
   16e-18-oxo-18-CoA-dinor-LTE4 + CoA -> acetyl-CoA + 5 H+ + omega-COOH-tetranor-LTE3-CoA  (peroxisome)
   Genes: ACAA1 and MYO5B

154. HMR_1303, EC 1.3.3.6
   5 H+ + O2 + omega-COOH-tetranor-LTE3-CoA -> (13E)-tetranor-16-oxo-16-CoA-LTE4 + H2O2  (peroxisome)
   Genes: ACOX3 or ACOX1

155. HMR_1304, EC 3.1.2.2
   (13E)-tetranor-16-oxo-16-CoA-LTE4 + H2O -> (13E)-tetranor-16-carboxy-LTE4 + CoA + H+  (peroxisome)
   Genes: ACOT7 or ACOT2 or ACOT1
   Evidence: PMID 11673457

Genes: LTA4H, RNPEP, LTC4S, GGT1, GGT7, ZDHHC6, HHAT, LPCAT2, NAT14, SH3GLB1, ZDHHC8, PNPLA3, NAA10, PORCN, PLA2G15, ZDHHC2, YKT6, NAT9, NAA40, LPCAT3, NAA50, NAA60, LPGAT1, MBOAT7, NAT10, ZDHHC4, ESCO1, MBOAT2, LIPT1, LPCAT1, ZDHHC7, ZDHHC5, ZDHHC1, ZDHHC12, ZDHHC3, ZDHHC16, ESCO2, MBOAT1, LCLAT1, NAA20, ZDHHC24, ZDHHC14, ZDHHC21, LPCAT4, ZDHHC13, ZDHHC20, ZDHHC23, ZDHHC17, ZDHHC9, ZDHHC18, NAA80, ALOX5, HPGD, HSD3B7, HTATIP2, RDH10, CBR4, CTBP1, RDH13, BDH2, HSD11B1L, SDR42E1, WWOX, AKR1C1, ADH5, AKR1B10, HSD17B11, HSD17B8, RDH14, DHRS4, CBR1, CBR3, CYP4F11, MGST1, GSTO2, GSTP1, MGST2, GSTT2, GSTZ1, GSTT2B, GSTM3, MGST3, PTGES, GSTO1, GSTM4, GSTA4, GSTK1, GSTM2, ADHFE1, ALDH3A2, ALDH2, ALDH1B1, ALDH9A1, ALDH7A1, CYP2J2, CYP2U1, CYP2S1, CYP3A7-CYP3A51P, ACSL4, ACSL3, SLC27A2, ACSL1, ACSL5, ACOX3, ACOX1, HADHA, EHHADH, ECHS1, ECI1, ECI2, HSD17B10, HADH, ACAA1, HSD17B4, HADHB, ACAA2, MYO5B, ACOT7, ACOT2, ACOT1, PTGR1, HSD17B12, DECR1, DECR2, GGTLC3

Subsystem: Leukotriene metabolism